Capsella_rubella_SEED_model (dengxiao01/model_contorl): genome-scale metabolic model of Capsella rubella
File Crubella-v1.0.sbml in the GitHub repository dengxiao01/model_contorl.

The model has 1121 reactions, 1179 metabolites and 896 genes. Metabolites by compartment: stroma_0 349, cytosol_0 331, mitochondria_0 185, peroxisome_0 118, endoplasmic_Reticulum_0 62, nucleus_0 54, extracellular_0 30, vacuole_0 24, Golgi_0 13, cell_Wall_0 12, mitochondria_IMMem_0 1.
The model file names no subsystems; reactions are grouped by the subsystem or pathway that their identifiers have in BiGG, VMH, KEGG or MetaCyc, so a group may be only a fragment of its pathway.

Subsystems (reactions, genes):
- Transport: 248, 51
- Reactions with no subsystem: 59, 49
- Pyrimidine metabolism: 59, 32
- Purine metabolism: 46, 49
- Glycolysis / Gluconeogenesis: 45, 86
- Phenylpropanoid biosynthesis: 32, 22
- Cysteine and methionine metabolism: 25, 44
- Arginine and proline metabolism: 25, 15
- Fatty acid biosynthesis: 25, 21
- Glycine, serine and threonine metabolism: 24, 35
- Terpenoid backbone biosynthesis: 24, 28
- Nicotinate and nicotinamide metabolism: 22, 22
- Alanine, aspartate and glutamate metabolism: 21, 29
- Ubiquinone and other terpenoid-quinone biosynthesis: 21, 23
- Phenylalanine, tyrosine and tryptophan biosynthesis: 18, 33
- Exchange and demand reactions: 18, 0
- Pentose phosphate pathway: 17, 27
- Citrate cycle (TCA cycle): 16, 26
- Glyoxylate and dicarboxylate metabolism: 15, 27
- Riboflavin metabolism: 15, 13
- Vitamin B6 metabolism: 14, 3
- One carbon pool by folate: 14, 19
- Folate biosynthesis: 14, 9
- superpathway of fatty acid biosynthesis II (plant): 12, 8
- Thiamine metabolism: 11, 9
- Starch and sucrose metabolism: 10, 33
- Histidine metabolism: 10, 10
- Pantothenate and CoA biosynthesis: 9, 10
- long-chain fatty acid activation: 9, 10
- Valine, leucine and isoleucine degradation: 9, 6
- Valine, leucine and isoleucine biosynthesis: 8, 20
- Carbon fixation in photosynthetic organisms: 7, 17
- Glutathione metabolism: 7, 4
- Phenylalanine metabolism: 7, 13
- Pyruvate metabolism: 6, 8
- suberin monomers biosynthesis: 6, 7
- C4 photosynthetic carbon assimilation cycle, NADP-ME type: 6, 0
- Cutin, suberine and wax biosynthesis: 6, 4
- fatty acid elongation -- saturated: 6, 3
- (aminomethyl)phosphonate degradation: 5, 10
- Lysine biosynthesis: 5, 9
- oleate biosynthesis I (plants): 5, 18
- oxygenic photosynthesis: 5, 25
- superpathway of acetyl-CoA biosynthesis: 5, 7
- Pentose and glucuronate interconversions: 4, 11
- Sulfur metabolism: 4, 4
- Flavonoid biosynthesis: 4, 2
- C4 photosynthetic carbon assimilation cycle, NAD-ME type: 4, 0
- 2-oxoisovalerate decarboxylation to isobutanoyl-CoA: 4, 6
- ubiquinol-9 biosynthesis (prokaryotic): 4, 2
- superpathway of branched chain amino acid biosynthesis: 4, 2
- NAD/NADH phosphorylation and dephosphorylation: 3, 2
- Nitrogen metabolism: 3, 4
- Cyanoamino acid metabolism: 3, 2
- Biotin metabolism: 3, 2
- ophiobolin F biosynthesis: 3, 3
- octane oxidation: 3, 10
- fatty acid salvage: 3, 10
- heterolactic fermentation: 3, 3
- phytyl diphosphate biosynthesis: 3, 1
- cis-vaccenate biosynthesis: 3, 5
- 2-oxoglutarate decarboxylation to succinyl-CoA: 3, 6
- L-methionine biosynthesis I: 3, 3
- ubiquinol-9 biosynthesis (eukaryotic): 3, 2
- chlorophyll a biosynthesis II: 3, 1
- monolignol glucosides biosynthesis: 3, 1
- gamma-linolenate biosynthesis II (animals): 3, 10
- molybdenum cofactor biosynthesis: 3, 2
- thioredoxin pathway: 3, 3
- C4 photosynthetic carbon assimilation cycle, PEPCK type: 3, 0
- itaconate biosynthesis I: 3, 0
- Fatty Acid Degradation: 2, 5
- Glycerophospholipid metabolism: 2, 3
- Amino sugar and nucleotide sugar metabolism: 2, 4
- Galactose metabolism: 2, 9
- Ascorbate and aldarate metabolism: 2, 5
- Fructose and mannose metabolism: 2, 4
- biotin biosynthesis I: 2, 5
- superpathway of purine nucleotides de novo biosynthesis II: 2, 4
- pyrimidine deoxyribonucleotides de novo biosynthesis III: 2, 4
- L-methionine biosynthesis II (plants): 2, 1
- superpathway of ammonia assimilation (plants): 2, 2
- pyridoxal 5'-phosphate biosynthesis II: 2, 3
- phylloquinol biosynthesis: 2, 2
- cutin biosynthesis: 2, 1
- thiazole biosynthesis III (eukaryotes): 2, 1
- assimilatory sulfate reduction II: 2, 1
- ribose phosphorylation: 2, 2
- sucrose degradation II (sucrose synthase): 2, 6
- pyruvate fermentation to ethanol II: 1, 3
- superpathway of chorismate metabolism: 1, 1
- S-methyl-L-methionine cycle: 1, 1
- Fatty acid elongation: 1, 2
- N-glucosylnicotinate metabolism: 1, 0
- Synthesis and degradation of ketone bodies: 1, 1
- Tyrosine metabolism: 1, 2
- L-lysine biosynthesis I: 1, 2
- beta-Alanine metabolism: 1, 1
- ATP biosynthesis: 1, 6
- superpathway of histidine, purine, and pyrimidine biosynthesis: 1, 1
- sporopollenin precursors biosynthesis: 1, 2
- Biosynthesis of unsaturated fatty acids: 1, 2
- glycerol-3-phosphate to cytochrome bo oxidase electron transfer: 1, 1
- L-methionine salvage from L-homocysteine: 1, 3
- aerobic respiration I (cytochrome c): 1, 12
- superpathway of cytosolic glycolysis (plants), pyruvate dehydrogenase and TCA cycle: 1, 6
- nitrate reduction II (assimilatory): 1, 1
- mannitol degradation II: 1, 4
- mixed acid fermentation: 1, 5
- plastoquinol-9 biosynthesis I: 1, 1
- UDP-beta-L-arabinose biosynthesis II (from beta-L-arabinose): 1, 2
- luteolin biosynthesis: 1, 2
- pyridine nucleotide cycling (plants): 1, 2
- methylerythritol phosphate pathway II: 1, 1
- 5'-deoxyadenosine degradation I: 1, 0

Biomass reaction Plant Leaf Core auto biomass: 30 H2O [cytosol_0] + 30.027 ATP [cytosol_0] + 0.0003 NAD [cytosol_0] + 0.00015 NADH [cytosol_0] + 0.0001 NADPH [cytosol_0] + 0.00013 NADP [cytosol_0] + 0.000136 CoA [cytosol_0] + 0.0001 FAD [cytosol_0] + 0.0001 Pyridoxal phosphate [cytosol_0] + 0.000543 S-Adenosyl-L-methionine [cytosol_0] + 0.13 L-Glutamate [cytosol_0] + 0.0757 Oxaloacetate [cytosol_0] + 0.15 Glycine [cytosol_0] + 0.161 L-Alanine [cytosol_0] + 0.026 GTP [cytosol_0] + 0.096 L-Lysine [cytosol_0] + 0.098 L-Aspartate [cytosol_0] + 0.0001 FMN [cytosol_0] + 0.11 L-Arginine [cytosol_0] + 0.026 CTP [cytosol_0] + 0.071 L-Glutamine [cytosol_0] + 0.1 L-Serine [cytosol_0] + 0.0001 TPP [cytosol_0] + 0.049 L-Methionine [cytosol_0] + 0.027 UTP [cytosol_0] + 0.024 L-Tryptophan [cytosol_0] + 0.074 L-Phenylalanine [cytosol_0] + 0.049 L-Tyrosine [cytosol_0] + 0.13 Glycerol-3-phosphate [cytosol_0] + 0.029 L-Cysteine [cytosol_0] + 0.0001 Tetrahydrofolate [cytosol_0] + 0.21 Cl- [cytosol_0] + 0.0001 BIOT [cytosol_0] + 0.172 L-Leucine [cytosol_0] + 0.03 dATP [cytosol_0] + 0.038 L-Histidine [cytosol_0] + 0.0001 5-10-Methylenetetrahydrofolate [cytosol_0] + 0.096 L-Proline [cytosol_0] + 0.037 L-Malate [cytosol_0] + 0.056 L-Asparagine [cytosol_0] + 0.013 Citrate [cytosol_0] + 0.127 L-Valine [cytosol_0] + 0.039 L-Lactate [cytosol_0] + 0.096 L-Threonine [cytosol_0] + 0.766 UDP-xylose [cytosol_0] + 0.0001 10-Formyltetrahydrofolate [cytosol_0] + 0.307 K+ [cytosol_0] + 0.329 Palmitate [cytosol_0] + 0.026 dGTP [cytosol_0] + 0.083 L-Isoleucine [cytosol_0] + 0.086 cis-Aconitate [cytosol_0] + 0.0001 5-Methyltetrahydrofolate [cytosol_0] + 0.0001 5-10-Methenyltetrahydrofolate [cytosol_0] + 0.026 dCTP [cytosol_0] + 0.03 TTP [cytosol_0] + 0.015 Oleate [cytosol_0] + 0.55 4-Coumarate [cytosol_0] + 0.001 Phosphopantetheine [cytosol_0] + 0.076 Ferulate [cytosol_0] + 0.011 ocdca [cytosol_0] + 0.0001 5-Formyltetrahydrofolate [cytosol_0] + 0.000975 Phytonadiol [stroma_0] + 0.0377 beta-D-Ribofuranose [cytosol_0] + 0.000155 Plastoquinol-9 [cytosol_0] + 1.59 ALPHA-D-GLUCOSE [cytosol_0] + 0.0001 2,3-dimethoxy-5-methyl-6-[(2E,6E,10E,14E,18E,22E,26E,30E)-3,7,11,15,19,23,27,31,35-nonamethylhexatriaconta-2,6,10,14,18,22,26,30,34-nonaen-1-yl]benzene-1,4-diol [cytosol_0] + 0.2271 FRUCTOSE [cytosol_0] => 30 ADP [cytosol_0] + 30 Phosphate [cytosol_0] + 0.218 PPi [cytosol_0] + 0.766 UDP [cytosol_0] + 30 H+ [cytosol_0] + Biomass [cytosol_0]

Biomass reaction Plant Leaf auto biomass: 30 H2O [cytosol_0] + 30.027 ATP [cytosol_0] + 0.0003 NAD [cytosol_0] + 0.00015 NADH [cytosol_0] + 0.0001 NADPH [cytosol_0] + 0.00013 NADP [cytosol_0] + 0.000136 CoA [cytosol_0] + 0.0001 FAD [cytosol_0] + 0.0001 Pyridoxal phosphate [cytosol_0] + 0.000543 S-Adenosyl-L-methionine [cytosol_0] + 0.13 L-Glutamate [cytosol_0] + 0.0757 Oxaloacetate [cytosol_0] + 0.15 Glycine [cytosol_0] + 0.161 L-Alanine [cytosol_0] + 0.026 GTP [cytosol_0] + 0.096 L-Lysine [cytosol_0] + 0.098 L-Aspartate [cytosol_0] + 0.0001 FMN [cytosol_0] + 0.11 L-Arginine [cytosol_0] + 0.026 CTP [cytosol_0] + 0.071 L-Glutamine [cytosol_0] + 0.1 L-Serine [cytosol_0] + 0.0001 TPP [cytosol_0] + 0.0066 L-Ascorbate [cytosol_0] + 0.049 L-Methionine [cytosol_0] + 0.027 UTP [cytosol_0] + 0.024 L-Tryptophan [cytosol_0] + 0.074 L-Phenylalanine [cytosol_0] + 0.049 L-Tyrosine [cytosol_0] + 0.13 Glycerol-3-phosphate [cytosol_0] + 0.029 L-Cysteine [cytosol_0] + 0.0001 Tetrahydrofolate [cytosol_0] + 0.21 Cl- [cytosol_0] + 0.0001 BIOT [cytosol_0] + 0.172 L-Leucine [cytosol_0] + 0.03 dATP [cytosol_0] + 0.038 L-Histidine [cytosol_0] + 0.0001 5-10-Methylenetetrahydrofolate [cytosol_0] + 0.096 L-Proline [cytosol_0] + 0.037 L-Malate [cytosol_0] + 0.056 L-Asparagine [cytosol_0] + 0.013 Citrate [cytosol_0] + 0.127 L-Valine [cytosol_0] + 0.039 L-Lactate [cytosol_0] + 0.096 L-Threonine [cytosol_0] + 0.766 UDP-xylose [cytosol_0] + 0.0001 10-Formyltetrahydrofolate [cytosol_0] + 0.307 K+ [cytosol_0] + 0.329 Palmitate [cytosol_0] + 0.026 dGTP [cytosol_0] + 0.083 L-Isoleucine [cytosol_0] + 0.086 cis-Aconitate [cytosol_0] + 0.0001 5-Methyltetrahydrofolate [cytosol_0] + 0.0001 5-10-Methenyltetrahydrofolate [cytosol_0] + 0.026 dCTP [cytosol_0] + 0.03 TTP [cytosol_0] + 0.015 Oleate [cytosol_0] + 0.55 4-Coumarate [cytosol_0] + 0.001 Phosphopantetheine [cytosol_0] + 0.076 Ferulate [cytosol_0] + 0.011 ocdca [cytosol_0] + 0.0026 beta-Carotene [cytosol_0] + 0.00033 Vitamin E [cytosol_0] + 0.0001 5-Formyltetrahydrofolate [cytosol_0] + 0.000975 Phytonadiol [stroma_0] + 0.0377 beta-D-Ribofuranose [cytosol_0] + 0.000155 Plastoquinol-9 [cytosol_0] + 1.59 ALPHA-D-GLUCOSE [cytosol_0] + 0.0001 2,3-dimethoxy-5-methyl-6-[(2E,6E,10E,14E,18E,22E,26E,30E)-3,7,11,15,19,23,27,31,35-nonamethylhexatriaconta-2,6,10,14,18,22,26,30,34-nonaen-1-yl]benzene-1,4-diol [cytosol_0] + 0.2271 FRUCTOSE [cytosol_0] => 30 ADP [cytosol_0] + 30 Phosphate [cytosol_0] + 0.218 PPi [cytosol_0] + 0.766 UDP [cytosol_0] + 30 H+ [cytosol_0] + Biomass [cytosol_0]